eciCG875 (xueliang20/MPECMM): Butanoate metabolism
Organism: Corynebacterium glutamicum ATCC 13032
3 reactions.
The model file names no subsystems; reactions are grouped by the subsystem or pathway that their identifiers have in BiGG, VMH, KEGG or MetaCyc, so a group may be only a fragment of its pathway.

reaction | equation | compartment | EC | gene rule | PMID
SAOR | H+ + NADH + Diacetyl C4H6O2 -> NAD+ + actn_S | cytosol | - | - | - Closed in the default model.
HCO3 equilibration reaction | H2O [cytosol] + CO2 [cytosol] + 6.79163e-05 prot_Q8NMA8 -> Bicarbonate [cytosol] + H+ [cytosol] | several | 4.2.1.1 | - | -
SAOR_No1 | H+ [cytosol] + NADH [cytosol] + Diacetyl C4H6O2 [cytosol] + 7.48404e-05 prot_Q8NMA4 -> NAD+ [cytosol] + actn_S [cytosol] | several | - | - | -